Cardiolipin Biosynthesis CL(a-13:0/i-22:0/i-14:0/a-15:0)[rac] (PW512319)

Organism: Homo sapiens
Category: Metabolic

Description:
Cardiolipin (CL) is an important component of the inner mitochondrial membrane where it constitutes about 20% of the total lipid composition. It is essential for the optimal function of numerous enzymes that are involved in mitochondrial energy metabolism (Wikipedia). Cardiolipin biosynthesis occurs mainly in the mitochondria, but there also exists an alternative synthesis route for CDP-diacylglycerol that takes place in the endoplasmic reticulum. This second route may supplement this pathway. All membrane-localized enzymes are coloured dark green in the image. First, dihydroxyacetone phosphate (or glycerone phosphate) from glycolysis is used by the cytosolic enzyme glycerol-3-phosphate dehydrogenase [NAD(+)] to synthesize sn-glycerol 3-phosphate. Second, the mitochondrial outer membrane enzyme glycerol-3-phosphate acyltransferase esterifies an acyl-group to the sn-1 position of sn-glycerol 3-phosphate to form 1-acyl-sn-glycerol 3-phosphate (lysophosphatidic acid or LPA). Third, the enzyme 1-acyl-sn-glycerol-3-phosphate acyltransferase converts LPA into phosphatidic acid (PA or 1,2-diacyl-sn-glycerol 3-phosphate) by esterifying an acyl-group to the sn-2 position of the glycerol backbone. PA is then transferred to the inner mitochondrial membrane to continue cardiolipin synthesis. Fourth, magnesium-dependent phosphatidate cytidylyltransferase catalyzes the conversion of PA into CDP-diacylglycerol. Fifth, CDP-diacylglycerol--glycerol-3-phosphate 3-phosphatidyltransferase synthesizes phosphatidylglycerophosphate (PGP). Sixth, phosphatidylglycerophosphatase and protein-tyrosine phosphatase dephosphorylates PGP to form phosphatidylglycerol (PG). Last, cardiolipin synthase catalyzes the synthesis of cardiolipin by transferring a phosphatidyl group from a second CDP-diacylglycerol to PG. It requires a divalent metal cation cofactor.

Reactions among these elements:
1. Dihydroxyacetone phosphate + NADH => Glycerol 3-phosphate + NAD; enzyme: Glycerol-3-phosphate dehydrogenase [NAD(+)], cytoplasmic (GPD1)
2. Anteisotridecanoyl-CoA + Glycerol 3-phosphate => Coenzyme A + LysoPA(a-13:0/0:0); enzyme: Glycerol-3-phosphate acyltransferase (GPAM)
3. LysoPA(a-13:0/0:0) + Isodocosanoyl-CoA => PA(a-13:0/i-22:0) + Coenzyme A; enzyme: 1-Acyl-sn-glycerol-3-phosphate acyltransferase epsilon (AGPAT5)
4. Cytidine triphosphate + PA(a-13:0/i-22:0) => Pyrophosphate + CDP-DG(a-13:0/i-22:0); enzyme: Phosphatidate cytidylyltransferase 2 (CDS2)
5. CDP-DG(a-13:0/i-22:0) + Glycerol 3-phosphate => PGP(a-13:0/i-22:0) + Cytidine monophosphate; enzyme: CDP-diacylglycerol--glycerol-3-phosphate 3-phosphatidyltransferase, mitochondrial (PGS1)

Proteins:
Glycerol-3-phosphate dehydrogenase [NAD(+)], cytoplasmic (GPD1, P21695); 1-Acyl-sn-glycerol-3-phosphate acyltransferase epsilon (AGPAT5, Q9NUQ2); Phosphatidate cytidylyltransferase 2 (CDS2, O95674); CDP-diacylglycerol--glycerol-3-phosphate 3-phosphatidyltransferase, mitochondrial (PGS1, Q32NB8); Phosphatidylglycerophosphatase and protein-tyrosine phosphatase 1 (PTPMT1, Q8WUK0); Cardiolipin synthase (CRLS1, Q9UJA2); Glycerol-3-phosphate acyltransferase

Genes in the diagram:
GPAM

Metabolites:
Anteisotridecanoyl-CoA; CDP-DG(a-13:0/i-22:0); CDP-DG(i-14:0/a-15:0); Coenzyme A; Cytidine monophosphate; Cytidine triphosphate; Dihydroxyacetone phosphate; Glycerol 3-phosphate; Hydrogen Ion; Isodocosanoyl-CoA; LysoPA(a-13:0/0:0); NAD; NADH; PA(a-13:0/i-22:0); PG(16:0/16:0); PGP(a-13:0/i-22:0); Phosphate; Pyrophosphate; Water

References:
PMID 16678169, PMID 21173190, PMID 22409430, PMID 16460752